# Phospholipid Biosynthesis CL(14:1(9Z)/16:1(9Z)/20:0/20:1(13Z)) (PW760514)

Organism: Escherichia coli
Category: Metabolic

## Description
Phospholipids are membrane components in E. coli. The major phospholipids of E. coli are phosphatidylethanolamine, phosphatidylglycerol and cardiolipin. All phospholipids contain sn-glycerol-3-phosphate esterified with fatty acids at the sn-1 and sn-2 positions. The reaction starts from a glycerone phosphate (dihydroxyacetone phosphate) produced in glycolysis. The glycerone phosphate is transformed to a sn-glycerol 3-phosphate (glycerol 3 phosphate) by NADPH driven glycerol-3-phosphate dehydrogenase. Sn-glycerol 3-phosphate is transformed to a 1-acyl-sn-glycerol 3-phosphate(1-oleyl-2-lyso-phosphatidate , 1-palmitoylglycerol 3-phosphate , 1-stearoyl-sn-glycerol 3-phosphate). This can be achieve by a sn-glycerol-3-phosphate 1-0-acyltransferase that interacts either with a long-chain acyl-CoA or with an acyl-[acp]. The 1-acyl-sn-glycerol 3-phosphate is transformed into a 1,2-diacyl-sn-glycerol 3-phosphate through a 1-acylglycerol-3-phosphate O-acyltransferase. This compound is then converted into a CPD-diacylglycerol through a CTP (phosphatidate cytididyltransferase. CPD-diacylglycerol can be transformed either to a L-1-phosphatidylserine or a L-1-phosphatidylglycerol-phosphate through a phosphatidylserine synthase or a phosphatidylglycerophosphate synthase respectively. The L-1-phosphatidylserine transforms into L-1-phosphatidylethanolamine through a phosphatidylserine decarboxylase, o the other hand L-1-phosphatidylglycerol-phosphate gets transformed into a L-1-phosphatidyl-glycerol through a phosphatidylglycerophosphatase. These 2 products combines produce a cardiolipin and a ethanolamine. The L-1 phosphatidyl-glycerol can also interact with cardiolipin synthase resulting in a glycerol and a cardiolipin.

## References
PMID 26443744